Path2Models BMID000000140611: Aflatoxin biosynthesis
Organism: Thiomicrospira crunogena (strain XCL-2)
1 reaction and 4 genes.
The model assigns no subsystems; reactions are grouped by the KEGG pathway of their KEGG reaction, so a group may be only a fragment of its pathway. Arrows are two-way because the pipeline did not curate directions.

- H(+) + malonyl-CoA(5-) + ADP + phosphate <=> acetyl-CoA(4-) + ATP + bicarbonate in the intracellular. Acetyl-CoA:carbon-dioxide ligase (ADP-forming) (EC 6.4.1.2), encoded by Tcr_0443 or Tcr_0444 or Tcr_0805 or Tcr_1264.